One subsystem of AGORA2 Porphyromonadaceae nov ERR2221374, a genome-scale metabolic model of Porphyromonadaceae nov ERR2221374, version 2.01: 18 reactions and 5 genes.
Reactions are grouped by the subsystem they have in other AGORA2 strains.

- L-alanyl-L-aspartate + H2O <-> L-alanine + L-aspartate in the cytoplasm. Hydrolysis of L-alanyl-L-aspartate (EC 3.4.11.23), encoded by ERR2221374.contigs.RAST.CDS.3315 or ERR2221374.contigs.RAST.CDS.341 or ERR2221374.contigs.RAST.CDS.746 or ERR2221374.contigs.RAST.CDS.625 or ERR2221374.contigs.RAST.CDS.401.
- L-alanyl-L-glutamine + H2O <-> L-alanine + L-glutamine in the cytoplasm. Hydrolysis of L-alanyl-L-glutamine (EC 3.4.11.23), encoded by ERR2221374.contigs.RAST.CDS.341 or ERR2221374.contigs.RAST.CDS.3315 or ERR2221374.contigs.RAST.CDS.746 or ERR2221374.contigs.RAST.CDS.625 or ERR2221374.contigs.RAST.CDS.401.
- L-alanyl-L-glutamate + H2O <-> L-alanine + L-glutamate in the cytoplasm. Hydrolysis of L-alanyl-L-glutamate (EC 3.4.11.23), encoded by ERR2221374.contigs.RAST.CDS.341 or ERR2221374.contigs.RAST.CDS.3315 or ERR2221374.contigs.RAST.CDS.746 or ERR2221374.contigs.RAST.CDS.625 or ERR2221374.contigs.RAST.CDS.401.
- L-alanylglycine + H2O <-> L-alanine + Glycine in the cytoplasm. Hydrolysis of L-alanylglycine (EC 3.4.11.23), encoded by ERR2221374.contigs.RAST.CDS.3315 or ERR2221374.contigs.RAST.CDS.341 or ERR2221374.contigs.RAST.CDS.746 or ERR2221374.contigs.RAST.CDS.625 or ERR2221374.contigs.RAST.CDS.401.
- L-alanyl-L-histidine + H2O <-> L-alanine + L-histidine in the cytoplasm. Hydrolysis of L-alanyl-L-histidine (EC 3.4.11.23), encoded by ERR2221374.contigs.RAST.CDS.3315 or ERR2221374.contigs.RAST.CDS.341 or ERR2221374.contigs.RAST.CDS.746 or ERR2221374.contigs.RAST.CDS.401 or ERR2221374.contigs.RAST.CDS.625.
- L-alanyl-L-leucine + H2O <-> L-alanine + L-leucine in the cytoplasm. Hydrolysis of L-alanyl-L-leucine (EC 3.4.11.23), encoded by ERR2221374.contigs.RAST.CDS.341 or ERR2221374.contigs.RAST.CDS.3315 or ERR2221374.contigs.RAST.CDS.746 or ERR2221374.contigs.RAST.CDS.401 or ERR2221374.contigs.RAST.CDS.625.
- L-alanyl-L-threonine + H2O <-> L-alanine + L-threonine in the cytoplasm. Hydrolysis of L-alanyl-L-threonine (EC 3.4.11.23), encoded by ERR2221374.contigs.RAST.CDS.341 or ERR2221374.contigs.RAST.CDS.3315 or ERR2221374.contigs.RAST.CDS.746 or ERR2221374.contigs.RAST.CDS.401 or ERR2221374.contigs.RAST.CDS.625.
- H2O + L-methionyl-L-alanine <-> L-alanine + L-methionine in the cytoplasm. Hydrolysis of L-methionyl-L-alanine (EC 3.4.11.23), encoded by ERR2221374.contigs.RAST.CDS.341 or ERR2221374.contigs.RAST.CDS.3315 or ERR2221374.contigs.RAST.CDS.746 or ERR2221374.contigs.RAST.CDS.401 or ERR2221374.contigs.RAST.CDS.625.
- Glycyl-L-methionine + H2O <-> Glycine + L-methionine in the cytoplasm. Hydrolysis of Glycyl-L-methionine (EC 3.4.11.23), encoded by ERR2221374.contigs.RAST.CDS.341 or ERR2221374.contigs.RAST.CDS.3315 or ERR2221374.contigs.RAST.CDS.746 or ERR2221374.contigs.RAST.CDS.401 or ERR2221374.contigs.RAST.CDS.625.
- Glycyl-L-asparagine + H2O <-> L-asparagine + Glycine in the cytoplasm. Hydrolysis of Glycyl-L-asparagine (EC 3.4.11.23), encoded by ERR2221374.contigs.RAST.CDS.3315 or ERR2221374.contigs.RAST.CDS.341 or ERR2221374.contigs.RAST.CDS.746 or ERR2221374.contigs.RAST.CDS.401 or ERR2221374.contigs.RAST.CDS.625.
- Glycyl-L-aspartate + H2O <-> L-aspartate + Glycine in the cytoplasm. Hydrolysis of Glycyl-L-aspartate (EC 3.4.11.23), encoded by ERR2221374.contigs.RAST.CDS.3315 or ERR2221374.contigs.RAST.CDS.341 or ERR2221374.contigs.RAST.CDS.746 or ERR2221374.contigs.RAST.CDS.625 or ERR2221374.contigs.RAST.CDS.401.
- Glycyl-L-glutamine + H2O <-> L-glutamine + Glycine in the cytoplasm. Hydrolysis of Glycyl-L-glutamine (EC 3.4.11.23), encoded by ERR2221374.contigs.RAST.CDS.3315 or ERR2221374.contigs.RAST.CDS.341 or ERR2221374.contigs.RAST.CDS.746 or ERR2221374.contigs.RAST.CDS.625 or ERR2221374.contigs.RAST.CDS.401.
- Glycyl-L-glutamate + H2O <-> L-glutamate + Glycine in the cytoplasm. Hydrolysis of Glycyl-L-glutamate (EC 3.4.11.23), encoded by ERR2221374.contigs.RAST.CDS.3315 or ERR2221374.contigs.RAST.CDS.341 or ERR2221374.contigs.RAST.CDS.746 or ERR2221374.contigs.RAST.CDS.625 or ERR2221374.contigs.RAST.CDS.401.
- Glycylleucine + H2O <-> Glycine + L-leucine in the cytoplasm. Hydrolysis of Glycylleucine (EC 3.4.11.2), encoded by ERR2221374.contigs.RAST.CDS.341 or ERR2221374.contigs.RAST.CDS.3315 or ERR2221374.contigs.RAST.CDS.746 or ERR2221374.contigs.RAST.CDS.401 or ERR2221374.contigs.RAST.CDS.625.
- Glycylphenylalanine + H2O <-> Glycine + L-phenylalanine in the cytoplasm. Hydrolysis of Glycylphenylalanine (EC 3.4.11.2), encoded by ERR2221374.contigs.RAST.CDS.3315 or ERR2221374.contigs.RAST.CDS.341 or ERR2221374.contigs.RAST.CDS.746 or ERR2221374.contigs.RAST.CDS.401 or ERR2221374.contigs.RAST.CDS.625.
- Glycylproline + H2O <-> Glycine + L-proline in the cytoplasm. Hydrolysis of Prolylglycine (EC 3.4.13.18), encoded by ERR2221374.contigs.RAST.CDS.3315 or ERR2221374.contigs.RAST.CDS.341 or ERR2221374.contigs.RAST.CDS.746 or ERR2221374.contigs.RAST.CDS.401 or ERR2221374.contigs.RAST.CDS.625.
- Glycyl-L-tyrosine + H2O <-> Glycine + L-tyrosine in the cytoplasm. Hydrolysis of Glycyl-L-tyrosine (EC 3.4.11.23), encoded by ERR2221374.contigs.RAST.CDS.3315 or ERR2221374.contigs.RAST.CDS.341 or ERR2221374.contigs.RAST.CDS.746 or ERR2221374.contigs.RAST.CDS.401 or ERR2221374.contigs.RAST.CDS.625.
- Gly-Cys + H2O -> L-cysteine + Glycine in the cytoplasm. Gly-Cys aminopeptidase, encoded by ERR2221374.contigs.RAST.CDS.3315 or ERR2221374.contigs.RAST.CDS.341 or ERR2221374.contigs.RAST.CDS.746 or ERR2221374.contigs.RAST.CDS.401 or ERR2221374.contigs.RAST.CDS.625.

Genes: ERR2221374.contigs.RAST.CDS.3315, ERR2221374.contigs.RAST.CDS.341, ERR2221374.contigs.RAST.CDS.746, ERR2221374.contigs.RAST.CDS.625, ERR2221374.contigs.RAST.CDS.401

Subsystem: Peptide metabolism